SRR9206203.asm1 (Gibbons-Lab/2021_microbiome_course_data): Polyprenyl Metabolism
Organism: an organism or community that the file does not name
8 reactions and 4 genes.
The model file names no subsystems; reactions are grouped by the subsystem or pathway that their identifiers have in BiGG, VMH, KEGG or MetaCyc, so a group may be only a fragment of its pathway.

1. HMEDS
   2-C-methyl-D-erythritol 2,4-cyclodiphosphate + 2 Reduced ferredoxin -> 2 Oxidized ferredoxin + H2O + Hmbpp c  (cytosol)
   Genes: k141_148_2

2. HMEDR
   2 H+ + Hmbpp c + NADH -> H2O + Isopentenyl diphosphate + NAD+  (cytosol)
   Genes: k141_413_228

3. DCPDPS
   Farnesyl diphosphate + 7 Isopentenyl diphosphate -> (E,E,E,E,E,E,E,Z,Z) Decaprenyl diphosphate + 7 Diphosphate  (cytosol)

4. UDPDPS2
   (E,E,E,E,E,E,E,Z,Z) Decaprenyl diphosphate + Isopentenyl diphosphate + H+ -> Diphosphate + Undecaprenyl diphosphate  (cytosol)
   Genes: k141_516_26

5. Decaprenyl synthase (DPPS), EC 2.5.1.91
   Farnesyl diphosphate + 7 Isopentenyl diphosphate -> All trans Decaprenyl diphosphate + 7 Diphosphate  (cytosol)
   Genes: k141_508_6 or k141_516_26

6. Undecaprenyl-diphosphate synthase (UDPDPS)
   All trans Decaprenyl diphosphate + Isopentenyl diphosphate + H+ -> Diphosphate + Undecaprenyl diphosphate  (cytosol)
   Genes: k141_516_26

7. IPDPUDCT
   Geranylgeranyl diphosphate + 7 Isopentenyl diphosphate + H+ -> 7 Diphosphate + Undecaprenyl diphosphate  (cytosol)
   Genes: k141_516_26

8. 2C-methyl-D-erythritol 2,4 cyclodiphosphate dehydratase (MECDPDH)
   2-C-methyl-D-erythritol 2,4-cyclodiphosphate + H+ -> 1-hydroxy-2-methyl-2-(E)-butenyl 4-diphosphate + H2O  (cytosol)
   Genes: k141_148_2